Pathway: RNA polymerase - Pseudoalteromonas sp. Xi13
KEGG pathway pxsi03020
Organism: Pseudoalteromonas sp. Xi13 (Prokaryotes > Bacteria > other Gammaproteobacteria > Pseudoalteromonas)
Derived from the reference map by orthology, which does not show that the pathway is active here.
Only part of this genome's gene assignments is listed here.
Class: Genetic Information Processing > Transcription

Genes:
* rpoB (EJ103_01310): DNA-directed RNA polymerase subunit beta [K03043; EC 2.7.7.6]
* rpoC (EJ103_01315): DNA-directed RNA polymerase subunit beta' [K03046; EC 2.7.7.6]
